AGORA2 Streptococcus pyogenes MGAS10394: Reactions with no subsystem
Organism: Streptococcus pyogenes MGAS10394
2 reactions and 5 genes.

reaction | equation | compartment | EC | gene rule | PMID
ATPS4: ATP synthase (four protons for one ATP) | ADP [cytosol] + 4 H+ [extracellular space] + phosphate [cytosol] → ATP [cytosol] + H2O [cytosol] + 3 H+ [cytosol] | several | 3.6.3.14 | M6_RS03085 and unknown genes and M6_RS03080 and unknown genes and M6_RS03095 and M6_RS03075 and M6_RS03090 | -
bio1 | 0.0079397 10-Formyltetrahydrofolate + 0.0079397 2-Demethylmenaquinone 8 + 0.0079397 5-Methyltetrahydrofolate + 0.0079397 acyl carrier protein + 0.0018061 Peptidoglycan polymer (n subunits) + 0.0079397 Adenosylcobalamin + 0.0018061 Anteisoheptadecanoyllipoteichoic acid (n=24), linked, unsubstituted + 0.0018061 Anteisoheptadecanoyllipoteichoic acid (n=24), linked, N-acetyl-D-glucosamine + 0.0018061 Anteisoheptadecanoyllipoteichoic acid (n=24), linked, D-alanine substituted + 0.0018061 Anteisoheptadecanoyllipoteichoic acid (n=24), linked, glucose substituted + 0.26756 L-alanine + 0.0079397 S-Adenosyl-L-methionine + 0.1934 L-arginine + 0.14833 L-asparagine + 0.14833 L-aspartate + 41.2914 ATP + 0.0079397 calcium(2+) + 0.0079397 Chloride + 0.0085871 cardiolipin (tetraoctadecanoyl, n-C18:0) + 0.0085871 cardiolipin (14-methyl-hexadecanoyl, anteiso-C17) + 0.0085871 cardiolipin (15-methyl-hexadecanoyl, iso-C17) + 0.0079397 CoA + 0.0079397 Co2+ + 0.026124 CTP + 0.0079397 Cu2+ + 0.056954 L-cysteine + 0.016475 dATP + 0.010401 dCTP + 0.010401 dGTP + DNA replication + 0.016475 dTTP + 0.0079397 FAD + 0.0079397 Fe2+ + 0.0079397 Fe3+ + 0.261 L-glutamine + 0.261 L-glutamate + 0.40933 Glycine + 0.0018061 glycerol teichoic acid (n=45), linked, unsubstituted + 0.0018061 glycerol teichoic acid (n=45), linked, D-ala substituted + 0.0018061 glycerol teichoic acid (n=45), linked, glucose substituted + 0.0079397 Reduced glutathione + 0.042403 GTP + 41.257 H+ + 0.081948 L-histidine + 0.0018061 Isoheptadecanoyllipoteichoic acid (n=24), linked, unsubstituted + 0.0018061 Isoheptadecanoyllipoteichoic acid (n=24), linked, N-acetyl-D-glucosamine + 0.0018061 Isoheptadecanoyllipoteichoic acid (n=24), linked, D-alanine substituted + 0.0018061 Isoheptadecanoyllipoteichoic acid (n=24), linked, glucose substituted + 0.27043 L-isoleucine + 0.0079397 potassium + 0.34746 L-leucine + 0.3237 L-lysine + 0.1135 L-methionine + 0.0079397 magnesium + 0.0079397 Mn2+ + 0.0079397 Menaquinone 8 + 0.0079397 NAD+ + 0.0079397 NADP+ + 0.0085871 phosphatidylethanolamine (dioctadecanoyl, n-C18:0) + 0.0085871 Phosphatidylethanolamine (14-methyl-hexadecanoyl, anteiso-C17) + 0.0085871 Phosphatidylethanolamine (15-methyl-hexadecanoyl, iso-C17) + 0.0085871 Phosphatidylglycerol (dioctadecanoyl, n-C18:0) + 0.0085871 Phosphatidylglycerol (14-methyl-hexadecanoyl, anteiso-C17) + 0.0085871 Phosphatidylglycerol (15-methyl-hexadecanoyl, iso-C17) + 0.17619 L-phenylalanine + 0.0079397 Protoheme + 0.16103 L-proline + Protein biosynthesis + 0.0079397 Putrescine + 0.0079397 Pyridoxal 5-phosphate + 0.0079397 Ubiquinone-8 + 0.0079397 Riboflavin + RNA transcription + 0.21675 L-serine + 0.0079397 Siroheme + 0.0079397 sulfate + 0.0079397 Spermidine + 0.0018061 Stearoyllipoteichoic acid (n=24), linked, unsubstituted + 0.0018061 Stearoyllipoteichoic acid (n=24), linked, N-acetyl-D-glucosamine + 0.0018061 Stearoyllipoteichoic acid (n=24), linked, D-alanine substituted + 0.0018061 Stearoyllipoteichoic acid (n=24), linked, glucose substituted + 0.0018061 minor teichoic acid (acetylgalactosamine glucose phosphate, n=30) + 0.0079397 5,6,7,8-Tetrahydrofolate + 0.0079397 Thiamine diphosphate + 0.18684 L-threonine + 0.054496 L-tryptophan + 0.11104 L-tyrosine + 0.0018061 Undecaprenyl diphosphate + 0.028225 UTP + 0.30772 L-valine + 0.0079397 Zinc → 0.0072242 Peptidoglycan polymer (n-1 subunits) + 41.257 ADP + 0.0079397 apoprotein + Produced biomass + 0.0079397 Cobinamide + 0.0079397 5,6-Dimethylbenzimidazole + 45.354 H2O + 41.2491 phosphate + 0.1849 Diphosphate | cytosol | - | - | -

Genes: M6_RS03085, M6_RS03080, M6_RS03095, M6_RS03075, M6_RS03090